H_sapiens_RECON1 (ankueken/SCC): Thiamine Metabolism
Organism: an organism or community that the file does not name
15 reactions and 5 genes.

1. Thiamin pyrophosphatase_k1 (TDP_k1), EC 3.6.1, 3.6.1.-, 3.6.1.15
   H2O [cytosol] + Thiamine diphosphate [cytosol] + Enzyme_GPR_1709 → Enzyme_GPR_1709_complex
   Genes: Empty_grRule_908

2. Thiamin pyrophosphatase_k1 (TDP_k1_rev), EC 3.6.1, 3.6.1.-, 3.6.1.15
   Enzyme_GPR_1709_complex → H2O [cytosol] + Thiamine diphosphate [cytosol] + Enzyme_GPR_1709
   Genes: Empty_grRule_908

3. Thiamine diphosphate kinase_k1 (TMDPPK_k1), EC 2.7.4.15, 2.7.6.2
   ATP [cytosol] + Thiamine diphosphate [cytosol] + Enzyme_GPR_1725 → Enzyme_GPR_1725_complex
   Genes: Empty_grRule_922

4. Thiamine diphosphate kinase_k1 (TMDPPK_k1_rev), EC 2.7.4.15, 2.7.6.2
   Enzyme_GPR_1725_complex → ATP [cytosol] + Thiamine diphosphate [cytosol] + Enzyme_GPR_1725
   Genes: Empty_grRule_922

5. Thiamine diphosphate kinase_k2 (TMDPPK_k2), EC 2.7.4.15, 2.7.6.2
   Enzyme_GPR_1725_complex → ADP [cytosol] + Thiamin triphosphate C12H16N4O10P3S [cytosol] + Enzyme_GPR_1725
   Genes: Empty_grRule_922

6. Thiamine-triphosphatase (THMTP_k1), EC 3.6.1.28
   H2O [cytosol] + Thiamin triphosphate C12H16N4O10P3S [cytosol] + Enzyme_GPR_720 → Enzyme_GPR_720_complex
   Genes: 79178_AT1

7. THMTP_k1 (THMTP_k1_rev), EC 3.6.1.28
   Enzyme_GPR_720_complex → H2O [cytosol] + Thiamin triphosphate C12H16N4O10P3S [cytosol] + Enzyme_GPR_720
   Genes: 79178_AT1

8. Thiamine-triphosphatase (THMTP_k2), EC 3.6.1.28
   Enzyme_GPR_720_complex → Phosphate [cytosol] + H+ [cytosol] + Thiamine diphosphate [cytosol] + Enzyme_GPR_720
   Genes: 79178_AT1

9. Thiamin pyrophosphatase_k2 (TDP_k2), EC 3.6.1, 3.6.1.-, 3.6.1.15
   Enzyme_GPR_1709_complex → Phosphate [cytosol] + H+ [cytosol] + Thiamin monophosphate [cytosol] + Enzyme_GPR_1709
   Genes: Empty_grRule_908

10. Thiamin phosphatase_k1 (THMP_k1), EC 3.1.3.2
   H2O [cytosol] + Thiamin monophosphate [cytosol] + Enzyme_GPR_1723 → Enzyme_GPR_1723_complex
   Genes: Empty_grRule_920

11. Thiamin phosphatase_k1 (THMP_k1_rev), EC 3.1.3.2
   Enzyme_GPR_1723_complex → H2O [cytosol] + Thiamin monophosphate [cytosol] + Enzyme_GPR_1723
   Genes: Empty_grRule_920

12. Thiamin phosphatase_k2 (THMP_k2), EC 3.1.3.2
   Enzyme_GPR_1723_complex → Phosphate [cytosol] + Thiamin [cytosol] + Enzyme_GPR_1723
   Genes: Empty_grRule_920

13. Thiamine diphosphokinase_k1 (TMDPK_k1), EC 2.7.6.2
   ATP [cytosol] + Thiamin [cytosol] + Enzyme_GPR_304 → Enzyme_GPR_304_complex
   Genes: 27010_AT1

14. Thiamine diphosphokinase_k1 (TMDPK_k1_rev), EC 2.7.6.2
   Enzyme_GPR_304_complex → ATP [cytosol] + Thiamin [cytosol] + Enzyme_GPR_304
   Genes: 27010_AT1

15. Thiamine diphosphokinase_k2 (TMDPK_k2), EC 2.7.6.2
   Enzyme_GPR_304_complex → H+ [cytosol] + AMP [cytosol] + Thiamine diphosphate [cytosol] + Enzyme_GPR_304
   Genes: 27010_AT1